AGORA2 Bacillus cereus Rock3 29: Cholesterol metabolism
Organism: Bacillus cereus Rock3 29
5 reactions and 8 genes.

1. Dimethylallyltranstransferase, EC 2.5.1.1
   Dimethylallyl diphosphate + Isopentenyl diphosphate => Geranyl diphosphate + Diphosphate  (cytosol)
   Genes: unknown gene and BCERE0020_RS19605 and unknown genes

2. Geranyltranstransferase, EC 2.5.1.10
   Geranyl diphosphate + Isopentenyl diphosphate => Farnesyl diphosphate + Diphosphate  (cytosol)
   Genes: (BCERE0020_RS19605 and unknown genes or BCERE0020_RS19605

3. Farnesyltranstransferase, EC 2.5.1.29
   Farnesyl diphosphate + Isopentenyl diphosphate => 2-trans,6-trans,10-trans-geranylgeranyl diphosphate(3-) + Diphosphate  (cytosol)
   Genes: (WP_000776088.1 or BCERE0020_RS06930) or BCERE0020_RS06920

4. Farnesyltranstransferase (Trans, Trans, Cis-Geranylgeranyl Diphosphate-Generating), EC 2.5.1.-
   Farnesyl diphosphate + Isopentenyl diphosphate => Diphosphate + trans,trans,cis-Geranylgeranyl diphosphate  (cytosol)
   Genes: BCERE0020_RS17315

5. Squalene epoxidase (nad[c])
   proton + Nicotinamide adenine dinucleotide - reduced + O2 + squalene => (S)-2,3-epoxysqualene + Water + Nicotinamide adenine dinucleotide  (cytosol)
   Genes: WP_000082676.1 or WP_000094060.1 or WP_000746516.1